Fructose and mannose metabolism in Streptococcus gordonii
Subsystem of 1302.322 (emmamglass/ProbioticsAndWomensHealth), a genome-scale metabolic model of Streptococcus gordonii. It holds 8 reactions and 22 genes.
The model file names no subsystems; reactions are grouped by the subsystem or pathway that their identifiers have in BiGG, VMH, KEGG or MetaCyc, so a group may be only a fragment of its pathway.
Gene identifiers with a prefix, such as soi:I872_00195, appear to be sequence matches in KEGG and can belong to other species.

1. Protein-N(pai)-phosphohistidine:sugar N(pai)-phosphotransferase (rxn15351_c), EC 2.7.1.69
   beta-D-Mannose + Protein N-pros-phosphohistidine ⇌ D-mannose-6-phosphate + Protein histidine  (cytosol)
   Genes: soi:I872_00195 or sgo:SGO_1680 or srq:SR187_2200 or slq:M495_21515 or sgo:SGO_1681 or lalw:BTM29_03550 or sgo:SGO_1679 or sgo:SGO_0047 or lalw:BTM29_05190 or eft:M395_08275 or sgo:SGO_1891 or soi:I872_00200 or bcl:ABC4073 or caer:CSV91_08800

2. D-mannose-6-phosphate aldose-ketose-isomerase (rxn32684_c), EC 5.3.1.8
   D-mannose-6-phosphate ⇌ 6-O-phosphonato-beta-D-fructofuranose  (cytosol)
   Genes: sgo:SGO_1749

3. ATP:D-fructose 6-phosphotransferase (rxn32658_c), EC 2.7.1.1, 2.7.1.4
   ATP + D-Fructose ⇌ ADP + H+ + 6-O-phosphonato-beta-D-fructofuranose  (cytosol)
   Genes: sgo:SGO_1755

4. Protein-N(pai)-phosphohistidine:sugar N(pai)-phosphotransferase (rxn06348_c), EC 2.7.1.69
   D-Fructose + Protein N-pros-phosphohistidine ⇌ D-fructose-1-phosphate + Protein histidine  (cytosol)
   Genes: ssa:SSA_1082 or ssa:SSA_0222

5. D-Fructose 1-phosphate D-glyceraldehyde-3-phosphate-lyase (rxn38459_c), EC 4.1.2.13
   D-fructose-1-phosphate ⇌ D-Glyceraldehyde + Glycerone-phosphate  (cytosol)
   Genes: sgo:SGO_1745

6. Fructose-1-Phosphate Kinase (rxn30019_c), EC 2.7.1.56
   ATP + D-fructose-1-phosphate ⇌ ADP + H+ + D-fructose-1,6-bisphosphate  (cytosol)
   Genes: sgo:SGO_1112

7. Protein-N(pai)-phosphohistidine:sugar N(pai)-phosphotransferase (rxn06224_c), EC 2.7.1.69
   D-Mannitol + Protein N-pros-phosphohistidine ⇌ 1-O-phosphonato-D-mannitol + Protein histidine  (cytosol)
   Genes: dat:HRM2_08670

8. beta-D-Fructan fructohydrolase (rxn15088_c), EC 3.2.1.80
   Levan + H2O ⇌ D-Fructose  (cytosol)
   Genes: sgo:SGO_0385